Glutamicibacter_sp_S15_bc15_testmultiplegenomes (TheMEMOLab/SalmonMicrobialGenomeAtlas_SMGA): Tryptophan metabolism
Organism: an organism or community that the file does not name
5 reactions and 3 genes.
The model file names no subsystems; reactions are grouped by the subsystem or pathway that their identifiers have in BiGG, VMH, KEGG or MetaCyc, so a group may be only a fragment of its pathway.

1. L tryptophan oxygen 2 3 oxidoreductase decyclizing (R_rxn00478), EC 1.13.11.11, 1.13.11.52
   O2 + L-Tryptophan → L Formylkynurenine  (cytosol)
   Genes: Glutamicibacter_sp._S15_bc15__testmultiplegenomes.RAST.CDS.1157

2. L Kynurenine hydrolase (R_rxn00728), EC 3.7.1.3
   H2O + L Kynurenine ⇌ H+ + L-Alanine + Anthranilate  (cytosol)
   Genes: Glutamicibacter_sp._S15_bc15__testmultiplegenomes.RAST.CDS.732

3. 3 Hydroxy L kynurenine hydrolase (R_rxn01930), EC 3.7.1.3
   H2O + 3 Hydroxy L kynurenine → H+ + L-Alanine + 3 Hydroxyanthranilate  (cytosol)
   Genes: Glutamicibacter_sp._S15_bc15__testmultiplegenomes.RAST.CDS.732

4. Indole 3 acetamide amidohydrolase (R_rxn02222), EC 3.5.1.4
   H2O + ind3acam → Ammonium + Indole 3 acetate  (cytosol)
   Genes: Glutamicibacter_sp._S15_bc15__testmultiplegenomes.RAST.CDS.392

5. R04293 (R_rxn02989)
   2 Amino 3 carboxymuconate semialdehyde → H2O + Quinolinate  (cytosol)
   Genes: unknown gene